Peptidoglycan biosynthesis in Ligilactobacillus salivarius
Subsystem of Lactobacillus salivarius strain BCRC 14759 (Tjmoutinho/Lactobacillus), a genome-scale metabolic model of Ligilactobacillus salivarius. It holds 7 reactions and 5 genes.
The model file names no subsystems; reactions are grouped by the subsystem or pathway that their identifiers have in BiGG, VMH, KEGG or MetaCyc, so a group may be only a fragment of its pathway.

reaction | equation | compartment | EC | gene rule | PMID
rxn02009_c: UDP-N-acetylmuramoyl-L-alanyl-D-glutamate:L-lysine gamma-ligase (ADP-forming) | ATP + L-Lysine + UDP-N-acetylmuramoyl-L-alanyl-D-glutamate ⇌ ADP + Phosphate + H+ + UDP-N-acetylmuramoyl-L-alanyl-D-glutamyl-L-lysine | cytosol | 6.3.2.7 | 1624__SBML_DOTqSBML_DOT__peg_._1176 | -
rxn03901_c: Undecaprenyl-diphosphate phosphohydrolase | H2O + Bactoprenyl diphosphate → Phosphate + 2 H+ + Undecaprenylphosphate | cytosol | 3.6.1.27 | - | -
rxn03903_c: UDPMurAc(oyl-L-Ala-D-gamma-Glu-L-Lys-D-Ala-D-Ala):undecaprenyl-phosphate phospho-N-acetylmuramoyl-pentapeptide-transferase | Undecaprenylphosphate + UDPMurAc(oyl-L-Ala-D-gamma-Glu-L-Lys-D-Ala-D-Ala) ⇌ UMP + MurAc(oyl-L-Ala-D-gamma-Glu-L-Lys-D-Ala-D-Ala)-diphospho- undecaprenol | cytosol | 2.7.8.13 | 1624__SBML_DOTqSBML_DOT__peg_._22 | -
rxn03904_c: UDP-N-acetylmuramoyl-L-alanyl-gamma-D-glutamyl-meso-2,6-diaminopimeloyl-D-alanyl-D-alanine:undecaprenyl-phosphate phospho-N-acetylmuramoyl-pentapeptide-transferase | Undecaprenylphosphate + UDP-N-acetylmuramoyl-L-alanyl-D-glutamyl-6-carboxy-L-lysyl-D-alanyl- D-alanine ⇌ UMP + Undecaprenyl-diphospho-N-acetylmuramoyl-L-alanyl-D-glutamyl-meso-2-6-diaminopimeloyl-D-alanyl-D-alanine | cytosol | 2.7.8.13 | 1624__SBML_DOTqSBML_DOT__peg_._22 | -
rxn03408_c: UDP-N-acetyl-D-glucosamine:undecaprenyl-diphospho-N-acetylmuramoyl-L-alanyl-gamma-D-glutamyl-meso-2,6-diaminopimeloyl-D-alanyl-D-alanine 4-beta-N-acetylglucosaminlytransferase | UDP-N-acetylglucosamine + Undecaprenyl-diphospho-N-acetylmuramoyl-L-alanyl-D-glutamyl-meso-2-6-diaminopimeloyl-D-alanyl-D-alanine ⇌ UDP + Undecaprenyl-diphospho-N-acetylmuramoyl--N-acetylglucosamine-L-ala-D-glu-meso-2-6-diaminopimeloyl-D-ala-D-ala | cytosol | 2.4.1.227 | 1624__SBML_DOTqSBML_DOT__peg_._1605 or 1624__SBML_DOTqSBML_DOT__peg_._20 | -
rxn03933_c: UDP-N-acetyl-D-glucosamine:N-acetyl-alpha-D-muramyl(oyl-L-Ala-gamma-D-Glu-L-Lys-D-Ala-D-Ala)-diphosphoundecaprenol 4-beta-N-acetylglucosaminlytransferase | UDP-N-acetylglucosamine + MurAc(oyl-L-Ala-D-gamma-Glu-L-Lys-D-Ala-D-Ala)-diphospho- undecaprenol ⇌ UDP + Undecaprenyl-diphospho-N-acetylmuramoyl-(N-acetylglucosamine)-L-alanyl-gamma-D-glutamyl-L-lysyl-D-alanyl-D-alanine | cytosol | 2.4.1.227 | 1624__SBML_DOTqSBML_DOT__peg_._1605 or 1624__SBML_DOTqSBML_DOT__peg_._20 | -
rxn03407_c: Undecaprenyl-diphospho-N-acetylmuramoyl-(N-acetylglucosamine)-L-alanyl-gamma-D-glutamyl-L-lysyl-D-alanyl-D-alanine:ammonia ligase (ADP-forming) | ATP + NH3 + Undecaprenyl-diphospho-N-acetylmuramoyl-(N-acetylglucosamine)-L-alanyl-gamma-D-glutamyl-L-lysyl-D-alanyl-D-alanine → ADP + Phosphate + H+ + Undecaprenyl-diphospho-N-acetylmuramoyl-(N-acetylglucosamine)-L-alanyl-D-isoglutaminyl-L-lysyl-D-alanyl-D-alanine | cytosol | 6.3.5.- | 1624__SBML_DOTqSBML_DOT__peg_._1185 | -